One subsystem of Path2Models BMID000000140316, a genome-scale metabolic model of Bartonella bacilliformis (strain ATCC 35685 / KC583): 5 reactions and 3 genes.
The model assigns no subsystems; reactions are grouped by the KEGG pathway of their KEGG reaction, so a group may be only a fragment of its pathway. Arrows are two-way because the pipeline did not curate directions.

1. Hydrogen selenide:NADP+ oxidoreductase, EC 1.8.1.2, 1.8.1.9
   2 H(+) + 3 H2O + 3 NADP(+) + hydrogen selenide <-> 5 H(+) + selenous acid + 3 NADPH  (intracellular)
   Genes: trxB

2. Selenomethionine:tRNAMet ligase (AMP-forming), EC 6.1.1.10
   diphosphate(3-) + AMP + Sem-tRNA(Met) <-> L-selenomethionine + ATP + tRNA(Met)  (intracellular)
   Genes: metG

3. L-selenocysteine selenide-lyase (L-alanine-forming), EC 4.4.1.16
   H(+) + L-alanine zwitterion + an oxidized electron acceptor + hydrogen selenide <-> AH2 + L-selenocysteine zwitterion  (intracellular)
   Genes: BARBAKC583_RS03970

4. Se-methyl-L-selenocysteine methaneselenol-lyase (deaminating; pyruvate-forming), EC 4.4.1.16
   H2O + Se-methyl-L-selenocysteine zwitterion <-> NH4(+) + pyruvate + methylselenol  (intracellular)
   Genes: BARBAKC583_RS03970

5. methaneselenol:NADP+ oxidoreductase, EC 1.8.1.9
   2 H2O + 2 NADP(+) + methylselenol <-> 2 H(+) + Methylselenic acid + 2 NADPH  (intracellular)
   Genes: trxB

Subsystem: Selenocompound metabolism